A KEGG organism pathway
Organism: Dehalococcoides mccartyi CG1 (Prokaryotes > Bacteria > Chloroflexota > Dehalococcoides)
Derived from the reference map by orthology, which does not show that the pathway is active here.

[Reaction sequence 1 (genes listed for only part of it)]
Step 1: L-Aspartate => 4-Phospho-L-aspartate. ATP + L-Aspartate <=> ADP + 4-Phospho-L-aspartate (R00480, EC 2.7.2.4). Catalysed by aspartate kinase: X792_08175.
Step 2: 4-Phospho-L-aspartate => L-Aspartate 4-semialdehyde. L-Aspartate 4-semialdehyde + Orthophosphate + NADP+ <=> 4-Phospho-L-aspartate + NADPH + H+ (R02291, EC 1.2.1.11). Catalysed by aspartate-semialdehyde dehydrogenase: X792_04430.
Step 3: L-Aspartate 4-semialdehyde <=> L-Homoserine. L-Homoserine + NAD+ <=> L-Aspartate 4-semialdehyde + NADH + H+ (R01773, EC 1.1.1.3). Catalysed by homoserine dehydrogenase: X792_05535. Alternatively: L-Homoserine + NADP+ <=> L-Aspartate 4-semialdehyde + NADPH + H+ (R01775, EC 1.1.1.3). Catalysed by homoserine dehydrogenase: X792_05535.
Step 4: L-Homoserine => O-Phospho-L-homoserine. Reaction R01771. No gene is listed for this step.
Step 5: O-Phospho-L-homoserine => L-Threonine. O-Phospho-L-homoserine + H2O <=> L-Threonine + Orthophosphate (R01466, EC 4.2.3.1). Catalysed by threonine synthase: X792_05530.

[Further reactions]
Glycine <=> L-Serine. 5,10-Methylenetetrahydrofolate + Glycine + H2O <=> Tetrahydrofolate + L-Serine (R00945, EC 2.1.2.1). Catalysed by glycine hydroxymethyltransferase: glyA (X792_02100).
3-Phospho-D-glycerate <=> 3-Phosphonooxypyruvate. 3-Phospho-D-glycerate + NAD+ <=> 3-Phosphonooxypyruvate + NADH + H+ (R01513, EC 1.1.1.95). Catalysed by D-3-phosphoglycerate dehydrogenase / 2-oxoglutarate reductase: X792_02920.
L-Threonine <=> Glycine. L-Threonine <=> Glycine + Acetaldehyde (R00751, EC 4.1.2.48). Catalysed by threonine aldolase: X792_00940.
Glycine <=> L-Allothreonine. L-Allothreonine <=> Glycine + Acetaldehyde (R06171, EC 4.1.2.48). Catalysed by threonine aldolase: X792_00940.
L-Serine => L-Tryptophan. L-Serine + Indoleglycerol phosphate <=> L-Tryptophan + D-Glyceraldehyde 3-phosphate + H2O (R02722, EC 4.2.1.20). Catalysed by tryptophan synthase alpha chain: X792_06945; tryptophan synthase beta chain: X792_06940; tryptophan synthase beta chain: X792_04755.
2-Phospho-D-glycerate <=> 3-Phospho-D-glycerate (R01518, EC 5.4.2.12). Catalysed by 2,3-bisphosphoglycerate-independent phosphoglycerate mutase: X792_03445, X792_08185.

The pathway described above: Glycine, serine and threonine metabolism - Dehalococcoides mccartyi CG1
KEGG pathway dmx00260
Class: Metabolism > Amino acid metabolism
